Metabolism of xenobiotics by cytochrome P450 in Gardnerella vaginalis
Subsystem of 2702.445 (emmamglass/bacterialvaginosis_interactions), a genome-scale metabolic model of Gardnerella vaginalis. It holds 20 reactions and 2 genes.
The model file names no subsystems; reactions are grouped by the subsystem or pathway that their identifiers have in BiGG, VMH, KEGG or MetaCyc, so a group may be only a fragment of its pathway.
The model names genes by KEGG entries, such as abs:AZOBR_p1130155. These are probably homologs, not this organism's own genes.

- GSH + 2,3-Epoxyaflatoxin B1 <=> Aflatoxin B1exo-8,9-epoxide-GSH in the cytosol. glutathione-S-transferase (EC 2.5.1.18), encoded by abs:AZOBR_p1130155.
- 2,2-Dichlorooxirane + GSH <=> 2-(S-Glutathionyl)acetyl chloride + Cl- + H+ in the cytosol. 1,1-Dichloroethylene-Epoxide:Glutathione S-(Chloroepoxyethyl)Transferase [2-(S-Glutathionyl)Acetyl-Chloride-Forming] (EC 2.5.1.18), encoded by abs:AZOBR_p1130155.
- TCE + GSH <=> DCVG + H+ + Cl- in the cytosol. Trichloroethene:Glutathione S-(1,2-Dichlorovinyl)Transferase (EC 2.5.1.18), encoded by abs:AZOBR_p1130155.
- GSH + 2-(S-Glutathionyl)acetyl chloride <=> 2-(S-Glutathionyl)acetyl glutathione + H+ + Cl- in the cytosol. 2-(S-Glutathionyl)Acetyl-Chloride:Glutathione 2-(S-Glutathionyl)Acetyltransferase (EC 2.5.1.18), encoded by abs:AZOBR_p1130155.
- Chloroacetyl chloride + GSH <=> S-(2-Chloroacetyl)glutathione + H+ + Cl- in the cytosol. Chloroacetyl-Chloride:Glutathione S-Chloroacetyltransferase (EC 2.5.1.18), encoded by abs:AZOBR_p1130155.
- 1-Nitronaphthalene-5,6-oxide + GSH <=> 1-Nitro-5-hydroxy-6-glutathionyl-5,6-dihydronaphthalene in the cytosol. 1-Nitro-5-Hydroxy-6-Glutathionyl-5,6-Dihydronaphthalene Glutathione-Lyase (Epoxide-Forming) (EC 2.5.1.18), encoded by abs:AZOBR_p1130155.
- 1-Nitronaphthalene-7,8-oxide + GSH <=> 1-Nitro-7-hydroxy-8-glutathionyl-7,8-dihydronaphthalene in the cytosol. 1-Nitro-7-Hydroxy-8-Glutathionyl-7,8-Dihydronaphthalene Glutathione-Lyase (Epoxide-Forming) (EC 2.5.1.18), encoded by abs:AZOBR_p1130155.
- Bromobenzene-2,3-oxide + GSH <=> 2,3-Dihydro-2-S-glutathionyl-3-hydroxy bromobenzene in the cytosol. 2,3-Dihydro-2-S-Glutathionyl-3-Hydroxy Bromobenzene Glutathione-Lyase (Epoxide-Forming) (EC 2.5.1.18), encoded by abs:AZOBR_p1130155.
- Benzo[a]pyrene-cis-7,8-dihydrodiol + GSH <=> 7,8-Dihydro-7-hydroxy-8-S-glutathionyl-benzo[a]pyrene + H2O in the cytosol. 7,8-dihydro-7-hydroxy-8-S-glutathionyl-benzo[a]pyrene hydrolase (EC 2.5.1.18), encoded by abs:AZOBR_p1130155.
- (1S,2R)-Naphthalene epoxide + GSH <=> (1S)-Hydroxy-(2S)-glutathionyl-1,2-dihydronaphthalene in the cytosol. (1S)-Hydroxy-(2S)-Glutathionyl-1,2-Dihydronaphthalene Glutathione-Lyase (Epoxide-Forming) (EC 2.5.1.18), encoded by abs:AZOBR_p1130155.
- 2,2-Dichloroacetaldehyde + GSH <=> S-(2,2-Dichloro-1-hydroxy)ethyl glutathione in the cytosol. S-(2,2-Dichloro-1-Hydroxy)Ethyl-Glutathione 2,2-Dichloroacetaldehyde-Lyase (Glutathione-Forming) (EC 2.5.1.18), encoded by abs:AZOBR_p1130155.
- Benzo[a]pyrene-4,5-oxide + GSH <=> 4,5-Dihydro-4-hydroxy-5-S-glutathionyl-benzo[a]pyrene in the cytosol. 4,5-Dihydro-4-Hydroxy-5-S-Glutathionyl-Benzo[A]Pyrene Glutathione-Lyase (Epoxide-Forming) (EC 2.5.1.18), encoded by abs:AZOBR_p1130155.
- 2-Bromoacetaldehyde + GSH <=> HBr + S-(Formylmethyl)glutathione + H+ in the cytosol. 2-Bromoacetaldehyde:Glutathione S-(Formylmethyl)Transferase (EC 2.5.1.18), encoded by abs:AZOBR_p1130155.
- 1,2-Dibromoethane + GSH <=> Glutathione episulfonium ion + H+ + 2 HBr in the cytosol. 1,2-Dibromoethane:Glutathione Ethylenetransferase (EC 2.5.1.18), encoded by abs:AZOBR_p1130155.
- GSH + (1S,2R)-Naphthalene epoxide <=> (1R)-Glutathionyl-(2R)-hydroxy-1,2-dihydronaphthalene in the cytosol. (1R)-Glutathionyl-(2R)-Hydroxy-1,2-Dihydronaphthalene Glutathione-Lyase (Epoxide-Forming) (EC 2.5.1.18), encoded by abs:AZOBR_p1130155.
- Bromobenzene-3,4-oxide + GSH <=> 3,4-Dihydro-3-hydroxy-4-S-glutathionyl bromobenzene in the cytosol. 3,4-Dihydro-3-Hydroxy-4-S-Glutathionyl Bromobenzene Glutathione-Lyase (Epoxide-Forming) (EC 2.5.1.18), encoded by abs:AZOBR_p1130155.
- GSH + 1-Nitronaphthalene-5,6-oxide <=> 1-Nitro-5-glutathionyl-6-hydroxy-5,6-dihydronaphthalene in the cytosol. 1-Nitro-5-Glutathionyl-6-Hydroxy-5,6-Dihydronaphthalene Glutathione-Lyase (Epoxide-Forming) (EC 2.5.1.18), encoded by abs:AZOBR_p1130155.
- (1R,2S)-Naphthalene epoxide + GSH <=> (1R)-Hydroxy-(2R)-glutathionyl-1,2-dihydronaphthalene in the cytosol. (1R)-Hydroxy-(2R)-Glutathionyl-1,2-Dihydronaphthalene Glutathione-Lyase (Epoxide-Forming) (EC 2.5.1.18), encoded by abs:AZOBR_p1130155.
- GSH + 1-Nitronaphthalene-7,8-oxide <=> 1-Nitro-7-glutathionyl-8-hydroxy-7,8-dihydronaphthalene in the cytosol. 1-Nitro-7-Glutathionyl-8-Hydroxy-7,8-Dihydronaphthalene Glutathione-Lyase (Epoxide-Forming) (EC 2.5.1.18), encoded by abs:AZOBR_p1130155.
- Chloral hydrate + NADH + H+ <=> Trichloroethanol + H2O + NAD in the cytosol. Trichloroethanol:NAD+ oxidoreductase (EC 1.1.1.1), encoded by gvg:HMPREF0421_20841.

Genes: abs:AZOBR_p1130155, gvg:HMPREF0421_20841